Cardiolipin Biosynthesis CL(18:1(9Z)/18:2(9Z,12Z)/22:5(4Z,7Z,10Z,13Z,16Z)/20:2(11Z,14Z)) (SMP0292360)

Organism: Mus musculus
Category: Metabolite Pathway / Metabolic

Description:
Cardiolipin (CL) is an important component of the inner mitochondrial membrane where it constitutes about 20% of the total lipid composition. It is essential for the optimal function of numerous enzymes that are involved in mitochondrial energy metabolism (Wikipedia). Cardiolipin biosynthesis occurs mainly in the mitochondria, but there also exists an alternative synthesis route for CDP-diacylglycerol that takes place in the endoplasmic reticulum. This second route may supplement this pathway. All membrane-localized enzymes are coloured dark green in the image. First, dihydroxyacetone phosphate (or glycerone phosphate) from glycolysis is used by the cytosolic enzyme glycerol-3-phosphate dehydrogenase [NAD(+)] to synthesize sn-glycerol 3-phosphate. Second, the mitochondrial outer membrane enzyme glycerol-3-phosphate acyltransferase esterifies an acyl-group to the sn-1 position of sn-glycerol 3-phosphate to form 1-acyl-sn-glycerol 3-phosphate (lysophosphatidic acid or LPA). Third, the enzyme 1-acyl-sn-glycerol-3-phosphate acyltransferase converts LPA into phosphatidic acid (PA or 1,2-diacyl-sn-glycerol 3-phosphate) by esterifying an acyl-group to the sn-2 position of the glycerol backbone. PA is then transferred to the inner mitochondrial membrane to continue cardiolipin synthesis. Fourth, magnesium-dependent phosphatidate cytidylyltransferase catalyzes the conversion of PA into CDP-diacylglycerol. Fifth, CDP-diacylglycerol--glycerol-3-phosphate 3-phosphatidyltransferase synthesizes phosphatidylglycerophosphate (PGP). Sixth, phosphatidylglycerophosphatase and protein-tyrosine phosphatase dephosphorylates PGP to form phosphatidylglycerol (PG). Last, cardiolipin synthase catalyzes the synthesis of cardiolipin by transferring a phosphatidyl group from a second CDP-diacylglycerol to PG. It requires a divalent metal cation cofactor.

Reactions among these elements:
1. Dihydroxyacetone phosphate + NADH => Glycerol 3-phosphate + NAD; enzyme: Glycerol-3-phosphate dehydrogenase [NAD(+)], cytoplasmic (Gpd1)
2. Oleoyl-CoA + Glycerol 3-phosphate => Coenzyme A + LysoPA(18:1(9Z)/0:0); enzyme: Glycerol-3-phosphate acyltransferase (Gpam), glycerol-3-phosphate acyltransferase
3. LysoPA(18:1(9Z)/0:0) + Linoleoyl-CoA => PA(18:1(9Z)/18:2(9Z,12Z)) + Coenzyme A; enzyme: 1-Acyl-sn-glycerol-3-phosphate acyltransferase epsilon (Agpat5)
4. Cytidine triphosphate + PA(18:1(9Z)/18:2(9Z,12Z)) => Pyrophosphate + CDP-DG(18:1(9Z)/18:2(9Z,12Z)); enzyme: Phosphatidate cytidylyltransferase 2 (Cds2)
5. CDP-DG(18:1(9Z)/18:2(9Z,12Z)) + Glycerol 3-phosphate => PGP(18:1(9Z)/18:2(9Z,12Z)) + Cytidine monophosphate; enzyme: CDP-diacylglycerol--glycerol-3-phosphate 3-phosphatidyltransferase, mitochondrial (Pgs1)

Proteins:
Glycerol-3-phosphate dehydrogenase [NAD(+)], cytoplasmic (Gpd1, P13707); Glycerol-3-phosphate dehydrogenase [NAD(+)], cytoplasmic (Gpd1, Q5DTS5); 1-Acyl-sn-glycerol-3-phosphate acyltransferase epsilon (Agpat5, Q9D1E8); 1-acyl-sn-glycerol-3-phosphate acyltransferase epsilon (Agpat5, Q8CGN6); Phosphatidate cytidylyltransferase 2 (Cds2, Q99L43); Phosphatidate cytidylyltransferase 2 (Cds2, Q6NSU1); CDP-diacylglycerol--glycerol-3-phosphate 3-phosphatidyltransferase, mitochondrial (Pgs1, Q8BHF7); CDP-diacylglycerol--glycerol-3-phosphate 3-phosphatidyltransferase, mitochondrial (Pgs1, Q8R4R7); Phosphatidylglycerophosphatase and protein-tyrosine phosphatase 1 (Ptpmt1, Q66GT5); Phosphatidylglycerophosphatase and protein-tyrosine phosphatase 1 (Ptpmt1, Q9D622); Glycerol-3-phosphate acyltransferase; Cardiolipin synthase

Genes in the diagram:
Gpam, Crls1

Metabolites:
CDP-DG(18:1(9Z)/18:2(9Z,12Z)); Coenzyme A; Cytidine monophosphate; Cytidine triphosphate; Dihydroxyacetone phosphate; Glycerol 3-phosphate; Hydrogen Ion; Linoleoyl-CoA; LysoPA(18:1(9Z)/0:0); NAD; NADH; Oleoyl-CoA; PA(18:1(9Z)/18:2(9Z,12Z)); PG(16:0/16:0); PGP(18:1(9Z)/18:2(9Z,12Z)); Phosphate; Pyrophosphate; Water

References:
PMID 3027100, PMID 3755721, PMID 3015943, PMID 1721057, PMID 16682971, PMID 16141072